Model Exported from COBRA Toolbox (emilpaulitz/PCM): phosphatidylglycerol synthesis, chloroplast
Organism: Arabidopsis thaliana
3 reactions and 3 genes.

1. omega-6 fatty acid desaturase, chloroplastic (FAD6_h14), EC 1.14.19.23
   O2, oxygen [chloroplast] + 2 H+, proton [chloroplast] + 2 Reduced ferredoxin [chloroplast] + [GP0401] PG(18:1(9Z)/16:1(3E)), prokaryotic [chloroplastMembrane] -> 2 H2O, water [chloroplast] + 2 Oxidized ferredoxin [chloroplast] + [GP0401] PG(18:2(9Z,12Z)/16:1(3E)), prokaryotic [chloroplastMembrane]
   Genes: HYC85_017161

2. phosphatidylglycerol-phosphate phosphatase (PGPP_h), EC 3.1.3.27
   H2O, water [chloroplast] + [GP0501] PGP(18:1(9Z)/16:0), prokaryotic [chloroplastMembrane] -> Orthophosphate [chloroplast] + [GP0401] PG(18:1(9Z)/16:0), prokaryotic [chloroplastMembrane]

3. sn-2 acyl-lipid omega-3 desaturase, chloroplastic (FAD7_8_h17), EC 1.14.19.35
   O2, oxygen [chloroplast] + 2 H+, proton [chloroplast] + 2 Reduced ferredoxin [chloroplast] + [GP0401] PG(18:2(9Z,12Z)/16:1(3E)), prokaryotic [chloroplastMembrane] -> 2 H2O, water [chloroplast] + 2 Oxidized ferredoxin [chloroplast] + [GP0401] PG(18:3(9Z,12Z,15Z)/16:1(3E)), prokaryotic [chloroplastMembrane]
   Genes: HYC85_022139 or lcl_JACBKZ010000001.1_prot_KAF5959674.1_758
   Evidence: PMID 15545277

Genes: HYC85_017161, HYC85_022139, lcl_JACBKZ010000001.1_prot_KAF5959674.1_758